A KEGG organism pathway
Organism: Aquiluna borgnonia (Prokaryotes > Bacteria > Actinomycetota > Aquiluna) (part 2 of 5)
Derived from the reference map by orthology, which does not show that the pathway is active here.

Reaction sequence 18
2) alpha-D-Galactose <=> alpha-D-Galactose 1-phosphate. ATP + alpha-D-Galactose <=> ADP + alpha-D-Galactose 1-phosphate (R01092, EC 2.7.1.6). Catalysed by galactokinase: galK (HRU87_05365).
3) alpha-D-Galactose 1-phosphate + UDP-glucose <=> UDP-alpha-D-galactose + D-Glucose 1-phosphate. UDP-glucose + alpha-D-Galactose 1-phosphate <=> D-Glucose 1-phosphate + UDP-alpha-D-galactose (R00955, EC 2.7.7.12). Catalysed by UDPglucose--hexose-1-phosphate uridylyltransferase: galT (HRU87_05360).
4) UDP-alpha-D-galactose <=> UDP-glucose. UDP-glucose <=> UDP-alpha-D-galactose (R00291, EC 5.1.3.2). Catalysed by UDP-glucose 4-epimerase: galE (HRU87_01335).

Reaction sequence 19
1) 3-Methyl-2-oxobutanoic acid + Acetyl-CoA <=> alpha-Isopropylmalate. alpha-Isopropylmalate + CoA <=> Acetyl-CoA + 3-Methyl-2-oxobutanoic acid + H2O (R01213, EC 2.3.3.13). Catalysed by 2-isopropylmalate synthase: leuA (HRU87_03065).
2) alpha-Isopropylmalate => (2R,3S)-3-Isopropylmalate. alpha-Isopropylmalate <=> 2-Isopropylmaleate + H2O (R03968, EC 4.2.1.33). Catalysed by 3-isopropylmalate/(R)-2-methylmalate dehydratase large subunit: leuC (HRU87_05105); 3-isopropylmalate/(R)-2-methylmalate dehydratase small subunit: leuD (HRU87_05100). Then: (2R,3S)-3-Isopropylmalate <=> 2-Isopropylmaleate + H2O (R04001, EC 4.2.1.33). Catalysed by 3-isopropylmalate/(R)-2-methylmalate dehydratase large subunit: leuC; 3-isopropylmalate/(R)-2-methylmalate dehydratase small subunit: leuD.
3) (2R,3S)-3-Isopropylmalate <=> 4-Methyl-2-oxopentanoate. (2R,3S)-3-Isopropylmalate + NAD+ <=> (2S)-2-Isopropyl-3-oxosuccinate + NADH + H+ (R04426, EC 1.1.1.85). Catalysed by 3-isopropylmalate dehydrogenase: HRU87_05155. Then: 4-Methyl-2-oxopentanoate + CO2 <=> (2S)-2-Isopropyl-3-oxosuccinate (R01652). Non-enzymatic.

Reaction sequence 20
1) Octanoyl-[acp] <=> [Lipoyl-carrier protein E2]-N6-octanoyl-L-lysine. Octanoyl-[acp] + Lipoyl-carrier protein E2 <=> [Lipoyl-carrier protein E2]-N6-octanoyl-L-lysine + Acyl-carrier protein (R12427, EC 2.3.1.181). Catalysed by lipoyl(octanoyl) transferase: lipB (HRU87_03260).
2) [Lipoyl-carrier protein E2]-N6-octanoyl-L-lysine <=> Enzyme N6-(dihydrolipoyl)lysine. [Lipoyl-carrier protein E2]-N6-octanoyl-L-lysine + [Fe-S] cluster scaffold protein carrying a [4Fe-4S]2+ cluster + 2 S-Adenosyl-L-methionine + 2 Reduced [2Fe-2S] ferredoxin + 8 H+ <=> Enzyme N6-(dihydrolipoyl)lysine + [Fe-S] cluster scaffold protein + 2 Hydrogen sulfide + 4 Fe2+ + 2 L-Methionine + 2 5'-Deoxyadenosine + 2 Oxidized [2Fe-2S] ferredoxin (R12423, EC 2.8.1.8). Catalysed by lipoyl synthase: lipA (HRU87_03255).
3) From the substrate of step 1: Octanoyl-[acp] <=> [Glycine cleavage system H]-N6-octanoyl-L-lysine. Octanoyl-[acp] + Glycine cleavage system H <=> [Glycine cleavage system H]-N6-octanoyl-L-lysine + Acyl-carrier protein (R12428, EC 2.3.1.181). Catalysed by lipoyl(octanoyl) transferase: lipB.
4) [Glycine cleavage system H]-N6-octanoyl-L-lysine <=> Dihydrolipoylprotein. [Glycine cleavage system H]-N6-octanoyl-L-lysine + [Fe-S] cluster scaffold protein carrying a [4Fe-4S]2+ cluster + 2 S-Adenosyl-L-methionine + 2 Reduced [2Fe-2S] ferredoxin + 8 H+ <=> Dihydrolipoylprotein + [Fe-S] cluster scaffold protein + 2 Hydrogen sulfide + 4 Fe2+ + 2 L-Methionine + 2 5'-Deoxyadenosine + 2 Oxidized [2Fe-2S] ferredoxin (R12424, EC 2.8.1.8). Catalysed by lipoyl synthase: lipA.

Reaction sequence 21
1) 3-Phospho-D-glycerate <=> 3-Phosphonooxypyruvate. 3-Phospho-D-glycerate + NAD+ <=> 3-Phosphonooxypyruvate + NADH + H+ (R01513, EC 1.1.1.95). Catalysed by D-3-phosphoglycerate dehydrogenase / 2-oxoglutarate reductase: HRU87_05190.
2) 3-Phosphonooxypyruvate <=> O-Phospho-L-serine. O-Phospho-L-serine + 2-Oxoglutarate <=> 3-Phosphonooxypyruvate + L-Glutamate (R04173, EC 2.6.1.52). Catalysed by phosphoserine aminotransferase: HRU87_01710.
3) O-Phospho-L-serine <=> L-Serine. O-Phospho-L-serine + H2O <=> L-Serine + Orthophosphate (R00582, EC 3.1.3.3). Catalysed by phosphoserine phosphatase: serB (HRU87_03900).

Reaction sequence 22
1) L-Glutamate <=> L-Glutamyl 5-phosphate. ATP + L-Glutamate <=> ADP + L-Glutamyl 5-phosphate (R00239, EC 2.7.2.11). Catalysed by glutamate 5-kinase: proB (HRU87_02910).
2) L-Glutamyl 5-phosphate <=> L-Glutamate 5-semialdehyde. L-Glutamate 5-semialdehyde + Orthophosphate + NADP+ <=> L-Glutamyl 5-phosphate + NADPH + H+ (R03313, EC 1.2.1.41). Catalysed by glutamate-5-semialdehyde dehydrogenase: HRU87_02915.
3) L-Glutamate 5-semialdehyde <=> (S)-1-Pyrroline-5-carboxylate. L-Glutamate 5-semialdehyde <=> (S)-1-Pyrroline-5-carboxylate + H2O (R03314). Non-enzymatic.
4) (S)-1-Pyrroline-5-carboxylate <=> L-Proline. L-Proline + NADP+ <=> (S)-1-Pyrroline-5-carboxylate + NADPH + H+ (R01251, EC 1.5.1.2). Catalysed by pyrroline-5-carboxylate reductase: HRU87_06415.

Reaction sequence 23
1) Carbamoyl phosphate + L-Ornithine <=> L-Citrulline. Carbamoyl phosphate + L-Ornithine <=> Orthophosphate + L-Citrulline (R01398, EC 2.1.3.3). Catalysed by ornithine carbamoyltransferase: argF (HRU87_04420).
2) L-Citrulline + L-Aspartate <=> N-(L-Arginino)succinate. ATP + L-Citrulline + L-Aspartate <=> AMP + Diphosphate + N-(L-Arginino)succinate (R01954, EC 6.3.4.5). Catalysed by argininosuccinate synthase: argG (HRU87_02685).
3) N-(L-Arginino)succinate <=> L-Arginine + Fumarate. N-(L-Arginino)succinate <=> Fumarate + L-Arginine (R01086, EC 4.3.2.1). Catalysed by argininosuccinate lyase: argH (HRU87_04415).

Reaction sequence 24
1) D-Fructose 6-phosphate <=> D-Mannose 6-phosphate. D-Mannose 6-phosphate <=> D-Fructose 6-phosphate (R00772, EC 5.3.1.8). Catalysed by mannose-6-phosphate isomerase: manA (HRU87_06275).
2) D-Mannose 6-phosphate <=> D-Mannose 1-phosphate (R01818, EC 5.4.2.8). Catalysed by phosphomannomutase: HRU87_01255, HRU87_01360.
3) D-Mannose 1-phosphate <=> GDP-mannose. GTP + D-Mannose 1-phosphate <=> Diphosphate + GDP-mannose (R00885, EC 2.7.7.13). Catalysed by mannose-1-phosphate guanylyltransferase: HRU87_01200.

Reaction sequence 25
1) L-Serine <=> O-Acetyl-L-serine. L-Serine + Acetyl-CoA <=> O-Acetyl-L-serine + CoA (R00586, EC 2.3.1.30). Catalysed by serine O-acetyltransferase: cysE (HRU87_02040).
2) O-Acetyl-L-serine + Hydrogen sulfide <=> L-Cysteine. O-Acetyl-L-serine + Hydrogen sulfide <=> L-Cysteine + Acetate (R00897, EC 2.5.1.47). Catalysed by cysteine synthase: cysK (HRU87_02045).

Reaction sequence 26
1) L-Proline <=> (S)-1-Pyrroline-5-carboxylate. L-Proline + Quinone <=> (S)-1-Pyrroline-5-carboxylate + Hydroquinone (R01253, EC 1.5.5.2). Catalysed by RHH-type transcriptional regulator, proline utilization regulon repressor / proline dehydrogenase / delta 1-pyrroline-5-carboxylate dehydrogenase: HRU87_02585.
2) (S)-1-Pyrroline-5-carboxylate <=> L-Glutamate 5-semialdehyde. L-Glutamate 5-semialdehyde <=> (S)-1-Pyrroline-5-carboxylate + H2O (R03314). Non-enzymatic.
3) L-Glutamate 5-semialdehyde <=> L-Glutamate. L-Glutamate 5-semialdehyde + NADP+ + H2O <=> L-Glutamate + NADPH + H+ (R13148, EC 1.2.1.88). Catalysed by RHH-type transcriptional regulator, proline utilization regulon repressor / proline dehydrogenase / delta 1-pyrroline-5-carboxylate dehydrogenase: HRU87_02585.

Reaction sequence 27
1) GDP-mannose <=> GDP-4-dehydro-6-deoxy-D-mannose. GDP-mannose <=> GDP-4-dehydro-6-deoxy-D-mannose + H2O (R00888, EC 4.2.1.47). Catalysed by GDPmannose 4,6-dehydratase: gmd (HRU87_00650).
2) GDP-4-dehydro-6-deoxy-D-mannose <=> GDP-L-fucose. GDP-L-fucose + NADP+ <=> GDP-4-dehydro-6-deoxy-D-mannose + NADPH + H+ (R05692, EC 1.1.1.271). Catalysed by GDP-L-fucose synthase: HRU87_00655.

Reaction sequence 28 (genes listed for only part of it)
1) Palmitoyl-CoA <=> trans-Hexadec-2-enoyl-CoA. Palmitoyl-CoA + FAD <=> trans-Hexadec-2-enoyl-CoA + FADH2 (R01279, EC 1.3.3.6). Catalysed by acyl-CoA oxidase: HRU87_00130.
2) trans-Hexadec-2-enoyl-CoA <=> (S)-3-Hydroxyhexadecanoyl-CoA. Reaction R04738. No gene is listed for this step.
3) (S)-3-Hydroxyhexadecanoyl-CoA <=> 3-Oxopalmitoyl-CoA. Reaction R04737. No gene is listed for this step.
4) 3-Oxopalmitoyl-CoA <=> Tetradecanoyl-CoA + Acetyl-CoA. Tetradecanoyl-CoA + Acetyl-CoA <=> CoA + 3-Oxopalmitoyl-CoA (R03991, EC 2.3.1.16). Catalysed by acetyl-CoA acyltransferase: HRU87_00135.
5) Tetradecanoyl-CoA <=> trans-Tetradec-2-enoyl-CoA. Tetradecanoyl-CoA + FAD <=> trans-Tetradec-2-enoyl-CoA + FADH2 (R03990, EC 1.3.3.6). Catalysed by acyl-CoA oxidase: HRU87_00130.
6) trans-Tetradec-2-enoyl-CoA <=> (S)-3-Hydroxytetradecanoyl-CoA. Reaction R04740. No gene is listed for this step.
7) (S)-3-Hydroxytetradecanoyl-CoA <=> 3-Oxotetradecanoyl-CoA. Reaction R04739. No gene is listed for this step.
8) 3-Oxotetradecanoyl-CoA <=> Lauroyl-CoA + Acetyl-CoA. Lauroyl-CoA + Acetyl-CoA <=> CoA + 3-Oxotetradecanoyl-CoA (R03858, EC 2.3.1.16). Catalysed by acetyl-CoA acyltransferase: HRU87_00135.
9) Lauroyl-CoA <=> 2-trans-Dodecenoyl-CoA. Lauroyl-CoA + FAD <=> 2-trans-Dodecenoyl-CoA + FADH2 (R03857, EC 1.3.3.6). Catalysed by acyl-CoA oxidase: HRU87_00130.
10) 2-trans-Dodecenoyl-CoA <=> (S)-3-Hydroxydodecanoyl-CoA. Reaction R04170. No gene is listed for this step.
11) (S)-3-Hydroxydodecanoyl-CoA <=> 3-Oxododecanoyl-CoA. Reaction R04741. No gene is listed for this step.
12) 3-Oxododecanoyl-CoA <=> Decanoyl-CoA + Acetyl-CoA. Decanoyl-CoA + Acetyl-CoA <=> CoA + 3-Oxododecanoyl-CoA (R04742, EC 2.3.1.16). Catalysed by acetyl-CoA acyltransferase: HRU87_00135.
13) Decanoyl-CoA <=> trans-Dec-2-enoyl-CoA. Decanoyl-CoA + FAD <=> trans-Dec-2-enoyl-CoA + FADH2 (R04754, EC 1.3.3.6). Catalysed by acyl-CoA oxidase: HRU87_00130.
14) trans-Dec-2-enoyl-CoA <=> (S)-Hydroxydecanoyl-CoA. Reaction R04744. No gene is listed for this step.
15) (S)-Hydroxydecanoyl-CoA <=> 3-Oxodecanoyl-CoA. Reaction R04743. No gene is listed for this step.
16) 3-Oxodecanoyl-CoA <=> Octanoyl-CoA + Acetyl-CoA. Octanoyl-CoA + Acetyl-CoA <=> CoA + 3-Oxodecanoyl-CoA (R03778, EC 2.3.1.16). Catalysed by acetyl-CoA acyltransferase: HRU87_00135.
17) Octanoyl-CoA <=> trans-Oct-2-enoyl-CoA. Octanoyl-CoA + FAD <=> trans-Oct-2-enoyl-CoA + FADH2 (R03777, EC 1.3.3.6). Catalysed by acyl-CoA oxidase: HRU87_00130.
18) trans-Oct-2-enoyl-CoA <=> (S)-3-Hydroxyoctanoyl-CoA. Reaction R04746. No gene is listed for this step.
19) (S)-3-Hydroxyoctanoyl-CoA <=> 3-Oxooctanoyl-CoA. Reaction R04745. No gene is listed for this step.
20) 3-Oxooctanoyl-CoA <=> Hexanoyl-CoA + Acetyl-CoA. Hexanoyl-CoA + Acetyl-CoA <=> CoA + 3-Oxooctanoyl-CoA (R04747, EC 2.3.1.16). Catalysed by acetyl-CoA acyltransferase: HRU87_00135.
21) Hexanoyl-CoA <=> trans-Hex-2-enoyl-CoA. Hexanoyl-CoA + FAD <=> trans-Hex-2-enoyl-CoA + FADH2 (R04751, EC 1.3.3.6). Catalysed by acyl-CoA oxidase: HRU87_00130.
22) trans-Hex-2-enoyl-CoA <=> (S)-Hydroxyhexanoyl-CoA. Reaction R04749. No gene is listed for this step.
23) (S)-Hydroxyhexanoyl-CoA <=> 3-Oxohexanoyl-CoA. Reaction R04748. No gene is listed for this step.
24) 3-Oxohexanoyl-CoA <=> Butanoyl-CoA + Acetyl-CoA. Acetyl-CoA + Butanoyl-CoA <=> CoA + 3-Oxohexanoyl-CoA (R01177, EC 2.3.1.16). Catalysed by acetyl-CoA acyltransferase: HRU87_00135.
25) Butanoyl-CoA <=> Crotonoyl-CoA. Butanoyl-CoA + FAD <=> FADH2 + Crotonoyl-CoA (R01175, EC 1.3.3.6). Catalysed by acyl-CoA oxidase: HRU87_00130.
26) Crotonoyl-CoA <=> (S)-3-Hydroxybutanoyl-CoA. Reaction R03026. No gene is listed for this step.
27) (S)-3-Hydroxybutanoyl-CoA <=> Acetoacetyl-CoA. Reaction R01975. No gene is listed for this step.
28) Acetoacetyl-CoA <=> Acetyl-CoA. 2 Acetyl-CoA <=> CoA + Acetoacetyl-CoA (R00238, EC 2.3.1.16). Catalysed by acetyl-CoA acyltransferase: HRU87_00135.

Reaction sequence 29 (genes listed for only part of it)
1) CO2 + D-Ribulose 1,5-bisphosphate <=> 3-Phospho-D-glycerate. Reaction R00024. No gene is listed for this step.
2) 3-Phospho-D-glycerate <=> 3-Phospho-D-glyceroyl phosphate. Reaction R01512 (HRU87_03785), as in step 3 of reaction sequence 10.
3) 3-Phospho-D-glyceroyl phosphate <=> D-Glyceraldehyde 3-phosphate. Reaction R01061 (gap), as in step 2 of reaction sequence 10.
4) D-Glyceraldehyde 3-phosphate <=> Glycerone phosphate. Reaction R01015 (HRU87_03790), as in step 1 of reaction sequence 10.
5) D-Glyceraldehyde 3-phosphate + Glycerone phosphate <=> D-Fructose 1,6-bisphosphate. D-Fructose 1,6-bisphosphate <=> Glycerone phosphate + D-Glyceraldehyde 3-phosphate (R01068, EC 4.1.2.13). Catalysed by fructose-bisphosphate aldolase, class II: fbaA (HRU87_01995).
6) D-Fructose 1,6-bisphosphate <=> D-Fructose 6-phosphate. D-Fructose 1,6-bisphosphate + H2O <=> D-Fructose 6-phosphate + Orthophosphate (R00762, EC 3.1.3.11). Catalysed by fructose-1,6-bisphosphatase II: glpX (HRU87_02055).
7) D-Fructose 6-phosphate + D-Glyceraldehyde 3-phosphate <=> D-Erythrose 4-phosphate + D-Xylulose 5-phosphate. Reaction R01067 (HRU87_03830), as in step 8 of reaction sequence 1.
8) D-Erythrose 4-phosphate + Glycerone phosphate <=> Sedoheptulose 1,7-bisphosphate. Sedoheptulose 1,7-bisphosphate <=> Glycerone phosphate + D-Erythrose 4-phosphate (R01829, EC 4.1.2.13). Catalysed by fructose-bisphosphate aldolase, class II: fbaA.
9) From the product of step 7: D-Erythrose 4-phosphate + D-Fructose 6-phosphate <=> Sedoheptulose 7-phosphate + D-Glyceraldehyde 3-phosphate. Reaction R08575 (tal), as in step 7 of reaction sequence 1.
10) From the product of step 8: Sedoheptulose 1,7-bisphosphate <=> Sedoheptulose 7-phosphate. Reaction R01845. No gene is listed for this step.
11) Sedoheptulose 7-phosphate + D-Glyceraldehyde 3-phosphate <=> D-Ribose 5-phosphate + D-Xylulose 5-phosphate. Reaction R01641 (HRU87_03830), as in step 6 of reaction sequence 1.
12) D-Ribose 5-phosphate <=> D-Ribulose 5-phosphate. Reaction R01056 (HRU87_02810), as in step 5 of reaction sequence 1.
13) From the product of step 11: D-Xylulose 5-phosphate <=> D-Ribulose 5-phosphate. Reaction R01529 (rpe), as in step 4 of reaction sequence 1.
14) D-Ribulose 5-phosphate <=> D-Ribulose 1,5-bisphosphate. Reaction R01523. No gene is listed for this step.

Reaction sequence 30 (genes listed for only part of it)
1) GTP <=> Formamidopyrimidine nucleoside triphosphate. GTP + H2O <=> Formamidopyrimidine nucleoside triphosphate (R00428, EC 3.5.4.16). Catalysed by GTP cyclohydrolase IA: HRU87_06490.
2) Formamidopyrimidine nucleoside triphosphate <=> 2,5-Diaminopyrimidine nucleoside triphosphate. Formamidopyrimidine nucleoside triphosphate + H2O <=> 2,5-Diaminopyrimidine nucleoside triphosphate + Formate (R05046, EC 3.5.4.16). Catalysed by GTP cyclohydrolase IA: HRU87_06490.
3) 2,5-Diaminopyrimidine nucleoside triphosphate <=> 2,5-Diamino-6-(5'-triphosphoryl-3',4'-trihydroxy-2'-oxopentyl)-amino-4-oxopyrimidine (R05048, EC 3.5.4.16). Catalysed by GTP cyclohydrolase IA: HRU87_06490.
4) 2,5-Diamino-6-(5'-triphosphoryl-3',4'-trihydroxy-2'-oxopentyl)-amino-4-oxopyrimidine <=> 7,8-Dihydroneopterin 3'-triphosphate. 7,8-Dihydroneopterin 3'-triphosphate + H2O <=> 2,5-Diamino-6-(5'-triphosphoryl-3',4'-trihydroxy-2'-oxopentyl)-amino-4-oxopyrimidine (R04639, EC 3.5.4.16). Catalysed by GTP cyclohydrolase IA: HRU87_06490.
5) 7,8-Dihydroneopterin 3'-triphosphate <=> Dihydroneopterin phosphate. Reaction R04638. No gene is listed for this step.
6) Dihydroneopterin phosphate <=> 7,8-Dihydroneopterin. Reaction R04621. No gene is listed for this step.
7) 7,8-Dihydroneopterin <=> 6-(Hydroxymethyl)-7,8-dihydropterin. 7,8-Dihydroneopterin <=> Glycolaldehyde + 6-(Hydroxymethyl)-7,8-dihydropterin (R03504, EC 4.1.2.25). Catalysed by 7,8-dihydroneopterin aldolase/epimerase/oxygenase: folB (HRU87_06480).
8) 6-(Hydroxymethyl)-7,8-dihydropterin <=> 6-Hydroxymethyl-7,8-dihydropterin diphosphate. ATP + 6-(Hydroxymethyl)-7,8-dihydropterin <=> AMP + 6-Hydroxymethyl-7,8-dihydropterin diphosphate (R03503, EC 2.7.6.3). Catalysed by 2-amino-4-hydroxy-6-hydroxymethyldihydropteridine diphosphokinase: folK (HRU87_06475).
9) From the product of step 7: 6-(Hydroxymethyl)-7,8-dihydropterin <=> Dihydropteroate. 6-(Hydroxymethyl)-7,8-dihydropterin + 4-Aminobenzoate <=> Dihydropteroate + H2O (R03066, EC 2.5.1.15). Catalysed by dihydropteroate synthase: folP (HRU87_06485).
10) From the product of step 8: 6-Hydroxymethyl-7,8-dihydropterin diphosphate <=> Dihydropteroate. 6-Hydroxymethyl-7,8-dihydropterin diphosphate + 4-Aminobenzoate <=> Diphosphate + Dihydropteroate (R03067, EC 2.5.1.15). Catalysed by dihydropteroate synthase: folP.
11) Dihydropteroate <=> Dihydrofolate. ATP + Dihydropteroate + L-Glutamate <=> ADP + Orthophosphate + Dihydrofolate (R02237, EC 6.3.2.12, 6.3.2.17). Catalysed by dihydrofolate synthase / folylpolyglutamate synthase: HRU87_02870.
12) Dihydrofolate <=> Tetrahydrofolate. Reaction R00936 or R00939. No gene is listed for this step.

Reaction sequence 31 (genes listed for only part of it)
1) L-Aspartate <=> 4-Phospho-L-aspartate. Reaction R00480 (HRU87_05595), as in step 1 of reaction sequence 11.
2) 4-Phospho-L-aspartate <=> L-Aspartate 4-semialdehyde. Reaction R02291 (HRU87_05590), as in step 2 of reaction sequence 11.
3) L-Aspartate 4-semialdehyde <=> (2S,4S)-4-Hydroxy-2,3,4,5-tetrahydrodipicolinate. L-Aspartate 4-semialdehyde + Pyruvate <=> (2S,4S)-4-Hydroxy-2,3,4,5-tetrahydrodipicolinate + H2O (R10147, EC 4.3.3.7). Catalysed by 4-hydroxy-tetrahydrodipicolinate synthase: dapA (HRU87_04575).
4) (2S,4S)-4-Hydroxy-2,3,4,5-tetrahydrodipicolinate <=> 2,3,4,5-Tetrahydrodipicolinate. 2,3,4,5-Tetrahydrodipicolinate + NAD+ + H2O <=> (2S,4S)-4-Hydroxy-2,3,4,5-tetrahydrodipicolinate + NADH + H+ (R04198, EC 1.17.1.8). Catalysed by 4-hydroxy-tetrahydrodipicolinate reductase: HRU87_04605. Alternatively: 2,3,4,5-Tetrahydrodipicolinate + NADP+ + H2O <=> (2S,4S)-4-Hydroxy-2,3,4,5-tetrahydrodipicolinate + NADPH + H+ (R04199, EC 1.17.1.8). Catalysed by 4-hydroxy-tetrahydrodipicolinate reductase: HRU87_04605.
5) 2,3,4,5-Tetrahydrodipicolinate <=> N-Succinyl-2-L-amino-6-oxoheptanedioate. Succinyl-CoA + 2,3,4,5-Tetrahydrodipicolinate + H2O <=> CoA + N-Succinyl-2-L-amino-6-oxoheptanedioate (R04365, EC 2.3.1.117). Catalysed by 2,3,4,5-tetrahydropyridine-2,6-dicarboxylate N-succinyltransferase: dapD (HRU87_05065).
6) N-Succinyl-2-L-amino-6-oxoheptanedioate <=> N-Succinyl-LL-2,6-diaminoheptanedioate. Reaction R04475. No gene is listed for this step.
7) N-Succinyl-LL-2,6-diaminoheptanedioate <=> LL-2,6-Diaminoheptanedioate. N-Succinyl-LL-2,6-diaminoheptanedioate + H2O <=> Succinate + LL-2,6-Diaminoheptanedioate (R02734, EC 3.5.1.18). Catalysed by succinyl-diaminopimelate desuccinylase: HRU87_05060.
8) LL-2,6-Diaminoheptanedioate <=> meso-2,6-Diaminoheptanedioate (R02735, EC 5.1.1.7). Catalysed by diaminopimelate epimerase: HRU87_04520.
9) meso-2,6-Diaminoheptanedioate <=> L-Lysine. meso-2,6-Diaminoheptanedioate <=> L-Lysine + CO2 (R00451, EC 4.1.1.20). Catalysed by diaminopimelate decarboxylase: lysA (HRU87_04870).

Reaction sequence 32 (genes listed for only part of it)
1) L-Glutamate <=> L-Glutamyl-tRNA(Glu). tRNA(Glu) + L-Glutamate + ATP <=> L-Glutamyl-tRNA(Glu) + Diphosphate + AMP (R05578, EC 6.1.1.17). Catalysed by glutamyl-tRNA synthetase: HRU87_05140.
2) L-Glutamyl-tRNA(Glu) <=> (S)-4-Amino-5-oxopentanoate. L-Glutamyl-tRNA(Glu) + NADPH + H+ <=> (S)-4-Amino-5-oxopentanoate + tRNA(Glu) + NADP+ (R04109, EC 1.2.1.70). Catalysed by glutamyl-tRNA reductase: HRU87_06005.
3) (S)-4-Amino-5-oxopentanoate <=> 5-Aminolevulinate. 5-Aminolevulinate <=> (S)-4-Amino-5-oxopentanoate (R02272, EC 5.4.3.8). Catalysed by glutamate-1-semialdehyde 2,1-aminomutase: HRU87_04720, HRU87_05945, hemL (HRU87_06025).
4) 5-Aminolevulinate <=> Porphobilinogen. 2 5-Aminolevulinate <=> Porphobilinogen + 2 H2O (R00036, EC 4.2.1.24). Catalysed by porphobilinogen synthase: hemB (HRU87_06020).
5) Porphobilinogen <=> Hydroxymethylbilane. 4 Porphobilinogen + H2O <=> Hydroxymethylbilane + 4 Ammonia (R00084, EC 2.5.1.61). Catalysed by hydroxymethylbilane synthase: hemC (HRU87_06010).
6) Hydroxymethylbilane <=> Uroporphyrinogen III. Hydroxymethylbilane <=> Uroporphyrinogen III + H2O (R03165, EC 4.2.1.75). Catalysed by uroporphyrinogen-III synthase: HRU87_06015.
7) Uroporphyrinogen III <=> Coproporphyrinogen III. Uroporphyrinogen III <=> Coproporphyrinogen III + 4 CO2 (R03197, EC 4.1.1.37). Catalysed by uroporphyrinogen decarboxylase: hemE (HRU87_06000).
8) Coproporphyrinogen III <=> Protoporphyrinogen IX. Reaction R03220 or R06895. No gene is listed for this step.
9) Protoporphyrinogen IX <=> Protoporphyrin. Protoporphyrinogen IX + 3 Oxygen <=> Protoporphyrin + 3 Hydrogen peroxide (R03222, EC 1.3.3.4). Catalysed by protoporphyrinogen/coproporphyrinogen III oxidase: HRU87_05995.
10) Protoporphyrin <=> Heme. Protoporphyrin + Fe2+ <=> Heme + 2 H+ (R00310, EC 4.98.1.1). Catalysed by protoporphyrin/coproporphyrin ferrochelatase: HRU87_05985.

Reaction sequence 33 (genes listed for only part of it)
1) L-Aspartate <=> 4-Phospho-L-aspartate. Reaction R00480 (HRU87_05595), as in step 1 of reaction sequence 11.
2) 4-Phospho-L-aspartate <=> L-Aspartate 4-semialdehyde. Reaction R02291 (HRU87_05590), as in step 2 of reaction sequence 11.
3) L-Aspartate 4-semialdehyde <=> L-Homoserine. Reaction R01773 (HRU87_04865), as in step 3 of reaction sequence 11. Alternatively: Reaction R01775 (HRU87_04865), as in step 3 of reaction sequence 11.
4) L-Homoserine <=> O-Succinyl-L-homoserine. Succinyl-CoA + L-Homoserine <=> CoA + O-Succinyl-L-homoserine (R01777, EC 2.3.1.46). Catalysed by homoserine O-acetyltransferase/O-succinyltransferase: HRU87_02125.
5) O-Succinyl-L-homoserine <=> L-Cystathionine. Reaction R03260. No gene is listed for this step.
6) From the product of step 3: L-Homoserine <=> O-Phospho-L-homoserine. Reaction R01771 (HRU87_04855), as in step 4 of reaction sequence 11.
7) O-Phospho-L-homoserine <=> L-Cystathionine. Reaction R13363. No gene is listed for this step.
8) L-Cystathionine <=> L-Homocysteine. L-Cystathionine + H2O <=> L-Homocysteine + Ammonia + Pyruvate (R01286, EC 4.4.1.13). Catalysed by cysteine-S-conjugate beta-lyase: HRU87_05255.
9) L-Homocysteine <=> L-Methionine. 5-Methyltetrahydrofolate + L-Homocysteine <=> Tetrahydrofolate + L-Methionine (R00946, EC 2.1.1.13). Catalysed by 5-methyltetrahydrofolate--homocysteine methyltransferase: metH (HRU87_01440).

Reaction sequence 34 (genes listed for only part of it)
1) D-Glyceraldehyde 3-phosphate + Pyruvate <=> 1-Deoxy-D-xylulose 5-phosphate. Pyruvate + D-Glyceraldehyde 3-phosphate <=> 1-Deoxy-D-xylulose 5-phosphate + CO2 (R05636, EC 2.2.1.7). Catalysed by 1-deoxy-D-xylulose-5-phosphate synthase: HRU87_03355.
2) 1-Deoxy-D-xylulose 5-phosphate <=> 2-C-Methyl-D-erythritol 4-phosphate. 2-C-Methyl-D-erythritol 4-phosphate + NADP+ <=> 1-Deoxy-D-xylulose 5-phosphate + NADPH + H+ (R05688, EC 1.1.1.267). Catalysed by 1-deoxy-D-xylulose-5-phosphate reductoisomerase: HRU87_04710.
3) 2-C-Methyl-D-erythritol 4-phosphate <=> 4-(Cytidine 5'-diphospho)-2-C-methyl-D-erythritol. 2-C-Methyl-D-erythritol 4-phosphate + CTP <=> 4-(Cytidine 5'-diphospho)-2-C-methyl-D-erythritol + Diphosphate (R05633, EC 2.7.7.60). Catalysed by 2-C-methyl-D-erythritol 4-phosphate cytidylyltransferase / 2-C-methyl-D-erythritol 2,4-cyclodiphosphate synthase: ispD (HRU87_01590).
4) 4-(Cytidine 5'-diphospho)-2-C-methyl-D-erythritol <=> 2-Phospho-4-(cytidine 5'-diphospho)-2-C-methyl-D-erythritol. 4-(Cytidine 5'-diphospho)-2-C-methyl-D-erythritol + ATP <=> 2-Phospho-4-(cytidine 5'-diphospho)-2-C-methyl-D-erythritol + ADP (R05634, EC 2.7.1.148). Catalysed by 4-diphosphocytidyl-2-C-methyl-D-erythritol kinase: ispE (HRU87_01815).
5) 2-Phospho-4-(cytidine 5'-diphospho)-2-C-methyl-D-erythritol <=> 2-C-Methyl-D-erythritol 2,4-cyclodiphosphate. 2-Phospho-4-(cytidine 5'-diphospho)-2-C-methyl-D-erythritol <=> 2-C-Methyl-D-erythritol 2,4-cyclodiphosphate + CMP (R05637, EC 4.6.1.12). Catalysed by 2-C-methyl-D-erythritol 4-phosphate cytidylyltransferase / 2-C-methyl-D-erythritol 2,4-cyclodiphosphate synthase: ispD.
6) 2-C-Methyl-D-erythritol 2,4-cyclodiphosphate <=> 1-Hydroxy-2-methyl-2-butenyl 4-diphosphate. 2-C-Methyl-D-erythritol 2,4-cyclodiphosphate + 2 Reduced ferredoxin <=> 1-Hydroxy-2-methyl-2-butenyl 4-diphosphate + H2O + 2 Oxidized ferredoxin (R08689, EC 1.17.7.1). Catalysed by (E)-4-hydroxy-3-methylbut-2-enyl-diphosphate synthase: ispG (HRU87_04700). Alternatively: 1-Hydroxy-2-methyl-2-butenyl 4-diphosphate + H2O + Oxidized flavodoxin <=> 2-C-Methyl-D-erythritol 2,4-cyclodiphosphate + Reduced flavodoxin (R10859, EC 1.17.7.3). Catalysed by (E)-4-hydroxy-3-methylbut-2-enyl-diphosphate synthase: ispG.
7) 1-Hydroxy-2-methyl-2-butenyl 4-diphosphate <=> Isopentenyl diphosphate. 1-Hydroxy-2-methyl-2-butenyl 4-diphosphate + 2 Reduced ferredoxin + 2 H+ <=> Isopentenyl diphosphate + 2 Oxidized ferredoxin + H2O (R05884, EC 1.17.7.4). Catalysed by 4-hydroxy-3-methylbut-2-en-1-yl diphosphate reductase: HRU87_01985.
8) Isopentenyl diphosphate <=> Dimethylallyl diphosphate. Reaction R01123. No gene is listed for this step.

Reaction sequence 35 (genes listed for only part of it)
1) L-Glutamyl-tRNA(Glu) <=> (S)-4-Amino-5-oxopentanoate. Reaction R04109 (HRU87_06005), as in step 2 of reaction sequence 32.
2) (S)-4-Amino-5-oxopentanoate <=> 5-Aminolevulinate. Reaction R02272 (HRU87_04720, HRU87_05945, hemL), as in step 3 of reaction sequence 32.
3) 5-Aminolevulinate <=> Porphobilinogen. Reaction R00036 (hemB), as in step 4 of reaction sequence 32.
4) Porphobilinogen <=> Hydroxymethylbilane. Reaction R00084 (hemC), as in step 5 of reaction sequence 32.
5) Hydroxymethylbilane <=> Uroporphyrinogen III. Reaction R03165 (HRU87_06015), as in step 6 of reaction sequence 32.
6) Uroporphyrinogen III <=> Coproporphyrinogen III. Reaction R03197 (hemE), as in step 7 of reaction sequence 32.
7) Coproporphyrinogen III <=> Coproporphyrin III. Coproporphyrinogen III + 3 Oxygen <=> Coproporphyrin III + 3 Hydrogen peroxide (R04178, EC 1.3.3.15). Catalysed by protoporphyrinogen/coproporphyrinogen III oxidase: HRU87_05995.
8) Coproporphyrin III <=> Fe-coproporphyrin III. Fe-coproporphyrin III + 2 H+ <=> Coproporphyrin III + Fe2+ (R11329, EC 4.99.1.9). Catalysed by protoporphyrin/coproporphyrin ferrochelatase: HRU87_05985.
9) Fe-coproporphyrin III <=> Heme. Reaction R11522. No gene is listed for this step.

Reaction sequence 36 (genes listed for only part of it)
1) Chorismate <=> Isochorismate (R01717, EC 5.4.4.2). Catalysed by menaquinone-specific isochorismate synthase: HRU87_06305.
2) Isochorismate <=> 2-Succinyl-5-enolpyruvyl-6-hydroxy-3-cyclohexene-1-carboxylate. Isochorismate + 2-Oxoglutarate <=> 2-Succinyl-5-enolpyruvyl-6-hydroxy-3-cyclohexene-1-carboxylate + CO2 (R08165, EC 2.2.1.9). Catalysed by 2-succinyl-5-enolpyruvyl-6-hydroxy-3-cyclohexene-1-carboxylate synthase: menD (HRU87_06310).
3) 2-Succinyl-5-enolpyruvyl-6-hydroxy-3-cyclohexene-1-carboxylate <=> (1R,6R)-6-Hydroxy-2-succinylcyclohexa-2,4-diene-1-carboxylate. Reaction R08166. No gene is listed for this step.
4) (1R,6R)-6-Hydroxy-2-succinylcyclohexa-2,4-diene-1-carboxylate <=> 2-Succinylbenzoate. 2-Succinylbenzoate + H2O <=> (1R,6R)-6-Hydroxy-2-succinylcyclohexa-2,4-diene-1-carboxylate (R04031, EC 4.2.1.113). Catalysed by o-succinylbenzoate synthase: HRU87_06340.
5) 2-Succinylbenzoate <=> 2-Succinylbenzoyl-CoA. ATP + 2-Succinylbenzoate + CoA <=> AMP + Diphosphate + 2-Succinylbenzoyl-CoA (R04030, EC 6.2.1.26). Catalysed by o-succinylbenzoate---CoA ligase: HRU87_06330.
6) 2-Succinylbenzoyl-CoA <=> 1,4-Dihydroxy-2-naphthoyl-CoA. 2-Succinylbenzoyl-CoA <=> 1,4-Dihydroxy-2-naphthoyl-CoA + H2O (R07263, EC 4.1.3.36). Catalysed by naphthoate synthase: HRU87_06335.
7) 1,4-Dihydroxy-2-naphthoyl-CoA <=> 1,4-Dihydroxy-2-naphthoate. Reaction R07262. No gene is listed for this step.
8) 1,4-Dihydroxy-2-naphthoate + all-trans-Polyprenyl diphosphate <=> Demethylmenaquinol. all-trans-Polyprenyl diphosphate + 1,4-Dihydroxy-2-naphthoate <=> Demethylmenaquinol + Diphosphate + CO2 (R10757, EC 2.5.1.74). Catalysed by 1,4-dihydroxy-2-naphthoate polyprenyltransferase: HRU87_06325.
9) Demethylmenaquinol <=> Menaquinol. Demethylmenaquinol + S-Adenosyl-L-methionine <=> Menaquinol + S-Adenosyl-L-homocysteine (R09736, EC 2.1.1.163). Catalysed by demethylmenaquinone methyltransferase / 2-methoxy-6-polyprenyl-1,4-benzoquinol methylase: HRU87_06295.

Reaction sequence 37
1) Chorismate <=> Anthranilate. Chorismate + Ammonia <=> Anthranilate + Pyruvate + H2O (R00985, EC 4.1.3.27). Catalysed by anthranilate synthase component I: HRU87_03670. Alternatively: Chorismate + L-Glutamine <=> Anthranilate + Pyruvate + L-Glutamate (R00986, EC 4.1.3.27). Catalysed by anthranilate synthase component I: HRU87_03670.
2) Anthranilate <=> N-(5-Phospho-D-ribosyl)anthranilate. N-(5-Phospho-D-ribosyl)anthranilate + Diphosphate <=> Anthranilate + 5-Phospho-alpha-D-ribose 1-diphosphate (R01073, EC 2.4.2.18). Catalysed by anthranilate phosphoribosyltransferase: trpD (HRU87_04045).
3) N-(5-Phospho-D-ribosyl)anthranilate <=> 1-(2-Carboxyphenylamino)-1-deoxy-D-ribulose 5-phosphate (R03509, EC 5.3.1.24). Catalysed by phosphoribosyl isomerase A: priA.

The pathway described above: Metabolic pathways - Aquiluna borgnonia
KEGG pathway aqg01100
